# Cardiolipin Biosynthesis CL(a-13:0/16:0/23:0/i-24:0) (SMP0684925)

Organism: Rattus norvegicus
Category: Metabolite Pathway / Metabolic
Propagated by homology from SMP0234746

## Description
Cardiolipin (CL) is an important component of the inner mitochondrial membrane where it constitutes about 20% of the total lipid composition. It is essential for the optimal function of numerous enzymes that are involved in mitochondrial energy metabolism (Wikipedia). Cardiolipin biosynthesis occurs mainly in the mitochondria, but there also exists an alternative synthesis route for CDP-diacylglycerol that takes place in the endoplasmic reticulum. This second route may supplement this pathway. All membrane-localized enzymes are coloured dark green in the image. First, dihydroxyacetone phosphate (or glycerone phosphate) from glycolysis is used by the cytosolic enzyme glycerol-3-phosphate dehydrogenase [NAD(+)] to synthesize sn-glycerol 3-phosphate. Second, the mitochondrial outer membrane enzyme glycerol-3-phosphate acyltransferase esterifies an acyl-group to the sn-1 position of sn-glycerol 3-phosphate to form 1-acyl-sn-glycerol 3-phosphate (lysophosphatidic acid or LPA). Third, the enzyme 1-acyl-sn-glycerol-3-phosphate acyltransferase converts LPA into phosphatidic acid (PA or 1,2-diacyl-sn-glycerol 3-phosphate) by esterifying an acyl-group to the sn-2 position of the glycerol backbone. PA is then transferred to the inner mitochondrial membrane to continue cardiolipin synthesis. Fourth, magnesium-dependent phosphatidate cytidylyltransferase catalyzes the conversion of PA into CDP-diacylglycerol. Fifth, CDP-diacylglycerol--glycerol-3-phosphate 3-phosphatidyltransferase synthesizes phosphatidylglycerophosphate (PGP). Sixth, phosphatidylglycerophosphatase and protein-tyrosine phosphatase dephosphorylates PGP to form phosphatidylglycerol (PG). Last, cardiolipin synthase catalyzes the synthesis of cardiolipin by transferring a phosphatidyl group from a second CDP-diacylglycerol to PG. It requires a divalent metal cation cofactor.

## References
PMID 15057822, PMID 22673903, PMID 15489334, PMID 15632090